Pathway: Phenylalanine metabolism - Listeria monocytogenes J1816 (serotype 4b)
KEGG pathway lmoj00360
Organism: Listeria monocytogenes J1816 (serotype 4b) (Prokaryotes > Bacteria > Bacilli > Listeria)
The steps and any description are KEGG's general ones. This genome's genes are matched to them by orthology.
Class: Metabolism > Amino acid metabolism

Reactions:
- Phenylpyruvate <=> L-Phenylalanine. L-Phenylalanine + 2-Oxoglutarate <=> Phenylpyruvate + L-Glutamate (R00694, EC 2.6.1.1, 2.6.1.9). Catalysed by aspartate aminotransferase: LM220_09560; histidinol-phosphate aminotransferase: LM220_14773.
- D-Phenylalanine <=> Phenylpyruvate. D-Phenylalanine + 2-Oxoglutarate <=> Phenylpyruvate + D-Glutamate (R01582, EC 2.6.1.21). Catalysed by D-alanine transaminase: LM220_07472.
- 2-Phenylacetamide => Phenylacetic acid. 2-Phenylacetamide + H2O <=> Phenylacetic acid + Ammonia (R02540, EC 3.5.1.4). Catalysed by amidase: LM220_08270.
